Sulfur cycle - Polystyrenella longa
KEGG pathway plon01320
Organism: Polystyrenella longa (Prokaryotes > Bacteria > Planctomycetota > Polystyrenella)
The steps and any description are KEGG's general ones. This genome's genes are matched to them by orthology.
Only part of this genome's gene assignments is listed here.
Class: Pathway map

Sulfur is one of the six most common chemical elements CHNOPS that constitute living organisms. This map shows a biogeochemical cycle of sulfur compounds and how different microorganisms are responsible for chemical transformations under different environments including atmospheric, hydrospheric and lithospheric environments. Details of chemical reactions and responsible enzymes are shown in map00920 for Sulfur metabolism. Here chemical transformations are represented by KEGG modules, including sulfur reduction from elemental sulfur to hydrogen sulfide by sulfur-reducing bacteria and archaea, sulfide oxidation from hydrogen sulfide to elemental sulfur by sulfur-oxidizing phototrophs, sulfur oxidataion from thiosulfate to sulfate by sulfur-oxidizing chemotrophs, dissimilatory sulfate reduction by sulfate-reducing bacteria and archaea, and assimilatory sulfate reduction by both prokaryotes and eukaryotes excluding animals.

## Assimilatory sulfate reduction, sulfate => H2S (module M00176, complete in this genome)
1) Sulfate => Adenylyl sulfate. ATP + Sulfate <=> Diphosphate + Adenylyl sulfate (R00529, EC 2.7.7.4). Catalysed by sulfate adenylyltransferase: sat (Pla110_34390).
2) Adenylyl sulfate => 3'-Phosphoadenylyl sulfate. ATP + Adenylyl sulfate <=> ADP + 3'-Phosphoadenylyl sulfate (R00509, EC 2.7.1.25). Catalysed by adenylylsulfate kinase: cysC (Pla110_26250).
3) 3'-Phosphoadenylyl sulfate => Sulfite. Thioredoxin + 3'-Phosphoadenylyl sulfate <=> Thioredoxin disulfide + Sulfite + Adenosine 3',5'-bisphosphate (R02021, EC 1.8.4.8). Catalysed by phosphoadenosine phosphosulfate reductase: cysH (Pla110_32130).
4) Sulfite => Hydrogen sulfide. Hydrogen sulfide + 6 Oxidized ferredoxin + 3 H2O <=> Sulfite + 6 Reduced ferredoxin + 6 H+ (R00859, EC 1.8.7.1). Catalysed by sulfite reductase (ferredoxin): sir (Pla110_39890).

## Further reactions
Thiosulfate => Tetrathionate. 2 Thiosulfate + 2 Ferricytochrome c <=> Tetrathionate + 2 Ferrocytochrome c (R00029, EC 1.8.2.2). Catalysed by thiosulfate dehydrogenase: Pla110_01610.
Hydrogen sulfide => L-Cysteine. O-Acetyl-L-serine + Hydrogen sulfide <=> L-Cysteine + Acetate (R00897, EC 2.5.1.47). Catalysed by cysteine synthase: cysK (Pla110_26470).

## Modules complete in this genome
Cysteine biosynthesis, serine => cysteine (M00021)
Assimilatory sulfate reduction, sulfate => H2S (M00176)
